avenanthramide biosynthesis in an organism or community that the file does not name
Subsystem of filtered-Reactions.tbl (DriesClose/Validation-PaRMMoSaHN), a genome-scale metabolic model of an organism or community that the file does not name. It holds 3 reactions and 1 gene.

1. S-Adenosyl-L-methionine:caffeoyl-CoA 3-O-methyltransferase, EC 2.1.1.104
   S-Adenosyl-L-methionine + Caffeoyl-CoA <-> H+ + S-Adenosyl-homocysteine + Feruloyl-CoA  (cytosol)
   Genes: KDHFCO_09870

2. S-adenosyl-L-methionine:caffeoyl-CoA 3-O-methyltransferase, EC 2.1.1.104
   S-Adenosyl-L-methionine + 5-Hydroxyferuloyl-CoA <-> 2 H+ + S-Adenosyl-homocysteine + Sinapoyl-CoA  (cytosol)
   Genes: KDHFCO_09870

3. Ferulate:CoA ligase (AMP-forming), EC 6.2.1.34
   ATP + CoA + Ferulate -> PPi + H+ + AMP + Feruloyl-CoA  (cytosol)